AGORA2 Salmonella enterica subsp enterica serovar Typhi str E98 3139: Glutathione metabolism
Organism: Salmonella enterica subsp enterica serovar Typhi str E98 3139
5 reactions and 10 genes.

reaction | equation | compartment | EC | gene rule | PMID
Alanyl Aminopeptidase (Cys-Gly) | L-cysteinylglycine + Water => L-cysteine + Glycine | cytosol | 3.4.11.1, 3.4.11.2, 3.4.11.23, 3.4.13.-, 3.4.13.18 | Salmonellentericaenterica_010200009816 or Salmonellentericaenterica_010200005002 or Salmonellentericaenterica_010200015029 or Salmonellentericaenterica_010200015214 or Salmonellentericaenterica_010200008428 or Salmonellentericaenterica_010200008673 | -
Gamma-Glutamylcysteine Synthetase | ATP + L-cysteine + L-glutamate => ADP + gamma-L-Glutamyl-L-cysteine + proton + hydrogenphosphate | cytosol | 6.3.2.2 | Salmonellentericaenterica_010200004771 | -
Glutathione Synthetase | ATP + gamma-L-Glutamyl-L-cysteine + Glycine => ADP + Reduced glutathione + proton + hydrogenphosphate | cytosol | 6.3.2.3 | Salmonellentericaenterica_010200019316 | -
Glutathione Peroxidase | 2 Reduced glutathione + Hydrogen peroxide => Oxidized glutathione + 2 Water | cytosol | 1.11.1.9 | Salmonellentericaenterica_010200023418 | -
glutathione disulfide reductase | 2 Reduced glutathione + Nicotinamide adenine dinucleotide phosphate <=> Oxidized glutathione + proton + Nicotinamide adenine dinucleotide phosphate - reduced | cytosol | 1.8.1.7 | Salmonellentericaenterica_010200004034 | -